One subsystem of AGORA2 Christensenellaceae nov ERR1022455, a genome-scale metabolic model of Christensenellaceae nov ERR1022455, version 2.01: 7 reactions and 11 genes.

- 5-Deoxyadenosine + H2O -> 5-deoxyribose + Adenine in the cytosol. 5-deoxyadenosine nuclosidase, no gene assigned.
- N-acetyl-L-glutamate(2-) + ATP -> N-acetyl-L-gamma-glutamyl phosphate(3-) + ADP in the cytosol. acetylglutamate kinase (EC 2.7.2.8), encoded by ERR1022455.contigs.RAST.CDS.1838.
- N(2)-acetyl-L-ornithine + 2-Oxoglutarate <-> 2-acetamido-5-oxopentanoate + L-glutamate in the cytosol. acetylornithine transaminase (EC 2.6.1.11), encoded by ERR1022455.contigs.RAST.CDS.1839.
- 2-Oxoglutarate + erythro-4-hydroxy-L-glutamate(1-) -> 4-hydroxy-2-oxoglutarate(2-) + L-glutamate in the cytosol. L-Erythro-4-Hydroxyglutamate:2-Oxoglutarate Aminotransferase (EC 2.6.1.1), encoded by ERR1022455.contigs.RAST.CDS.1956 or ERR1022455.contigs.RAST.CDS.2483 or ERR1022455.contigs.RAST.CDS.903 or ERR1022455.contigs.RAST.CDS.189 or ERR1022455.contigs.RAST.CDS.2288.
- 4-hydroxy-2-oxoglutarate(2-) <-> glyoxylate + Pyruvate in the cytosol. 2-dehydro-3-deoxy-phosphogluconate aldolase (EC 4.1.2.14), encoded by (ERR1022455.contigs.RAST.CDS.346 or ERR1022455.contigs.RAST.CDS.1254) and (ERR1022455.contigs.RAST.CDS.1254 or ERR1022455.contigs.RAST.CDS.346).
- L-Glutamate 5-phosphate + H+ + NADPH <-> L-Glutamate 5-semialdehyde + NADP+ + phosphate in the cytosol. Glutamate-5-semialdehyde dehydrogenase, reversible (EC 1.2.1.41), encoded by ERR1022455.contigs.RAST.CDS.1585.
- 5-Methylthio-5-deoxy-D-ribose 1-phosphate <-> 5-Methylthio-5-deoxy-D-ribulose 1-phosphate in the cytosol. 5-Methylthioribose-1-Phosphate Isomerase (EC 5.3.1.23), encoded by ERR1022455.contigs.RAST.CDS.2434.

Genes: ERR1022455.contigs.RAST.CDS.1838, ERR1022455.contigs.RAST.CDS.1839, ERR1022455.contigs.RAST.CDS.346, ERR1022455.contigs.RAST.CDS.1254, ERR1022455.contigs.RAST.CDS.1956, ERR1022455.contigs.RAST.CDS.2483, ERR1022455.contigs.RAST.CDS.903, ERR1022455.contigs.RAST.CDS.189, ERR1022455.contigs.RAST.CDS.2288, ERR1022455.contigs.RAST.CDS.1585, ERR1022455.contigs.RAST.CDS.2434

Subsystem: Arginine and proline metabolism